Glucan Metabolism in Bacillus mycoides ATCC 6462
Subsystem of EMBL GEMs Bacillus mycoides ATCC 6462, a genome-scale metabolic model of Bacillus mycoides ATCC 6462. It holds 3 reactions and 1 gene.
The model file names no subsystems; reactions are grouped by the subsystem or pathway that their identifiers have in BiGG, VMH, KEGG or MetaCyc, so a group may be only a fragment of its pathway.

- 249 H2O + Beta-1,3/1,4-glucan (Barley, n=1500, Glc beta1->3,4 Glc) → 250 Beta-1,3/1,4-glucan (Barley, n=6, Glc beta1->3,4 Glc) in the extracellular space. Glucan hydrolysis by beta-1,4- and beta-1,3 glucosidase, encoded by WP_041868015.1.
- 309 H2O + Beta-1,3/1,4-glucan (Barley, n=1500, Glc beta1->3,4 Glc) → 180 Beta-1,3/1,4-glucan (Barley, n=4, Glc beta1->3,4 Glc) + 130 Beta-1,3/1,4-glucan (Barley, n=6, Glc beta1->3,4 Glc) in the extracellular space. Glucan hydrolysis by beta-1,4- and beta-1,3 glucosidase, encoded by WP_041868015.1.
- 374 H2O + Beta-1,3/1,4-glucan (Barley, n=1500, Glc beta1->3,4 Glc) → 375 Beta-1,3/1,4-glucan (Barley, n=4, Glc beta1->3,4 Glc) in the extracellular space. Glucan hydrolysis by beta-1,4- and beta-1,3 glucosidase, encoded by WP_041868015.1.